1263005.0 (lanl/friendlyNets): Fatty acid biosynthesis
Organism: Firmicutes bacterium CAG:145
16 reactions and 8 genes.
The model file names no subsystems; reactions are grouped by the subsystem or pathway that their identifiers have in BiGG, VMH, KEGG or MetaCyc, so a group may be only a fragment of its pathway.

reaction | equation | compartment | EC | gene rule | PMID
rxn05334_c0: (3R)-3-Hydroxybutanoyl-[acyl-carrier-protein] hydro-lyase | (R)-3-Hydroxyoctanoyl-[acyl-carrier protein] <=> (2E)-Octenoyl-[acp] + H2O | cytosol | 2.3.1.85, 2.3.1.86, 4.2.1.58 | CDB03267.1 | -
rxn05329_c0: (3R)-3-Hydroxybutanoyl-[acyl-carrier-protein] hydro-lyase | (R)-3-Hydroxybutanoyl-[acyl-carrier protein] <=> But-2-enoyl-[acyl-carrier protein] + H2O | cytosol | 4.2.1.58 | CDB03267.1 | -
rxn05335_c0: (3R)-3-Hydroxypalmitoyl-[acyl-carrier-protein] hydro-lyase | HMA <=> (2E)-Tetradecenoyl-[acp] + H2O | cytosol | 2.3.1.85, 2.3.1.86, 4.2.1.59 | CDB03267.1 | -
rxn05330_c0: (3R)-3-Hydroxybutanoyl-[acyl-carrier-protein] hydro-lyase | D-3-Hydroxyhexanoyl-[acp] <=> (2E)-Hexenoyl-[acp] + H2O | cytosol | 2.3.1.85, 2.3.1.86, 4.2.1.58 | CDB03267.1 | -
rxn00947_c0: Palmitate:CoA ligase (AMP-forming) | ATP + CoA + Palmitate => Palmitoyl-CoA + PPi + AMP + H+ | cytosol | 6.2.1.3 | CDB02249.1 or CDB02984.1 or CDB03051.1 | -
rxn05331_c0: (3R)-3-Hydroxybutanoyl-[acyl-carrier-protein] hydro-lyase | D-3-Hydroxydodecanoyl-[acp] <=> (2E)-Dodecenoyl-[acp] + H2O | cytosol | 2.3.1.85, 2.3.1.86, 4.2.1.58 | CDB03267.1 | -
rxn00533_c0: Acetyl-CoA:carbon-dioxide ligase (ADP-forming) | ATP + Acetyl-CoA + H2CO3 => ADP + Phosphate + H+ + Malonyl-CoA | cytosol | 6.4.1.2 | CDB03265.1 | -
rxn05465_c0: Malonyl-CoA:[acyl-carrier-protein] S-malonyltransferase | H+ + Malonyl-CoA + ACP <=> CoA + Malonyl-acyl-carrierprotein- | cytosol | 2.3.1.39, 2.3.1.85, 2.3.1.86 | CDB03161.1 or CDB03262.1 | -
rxn05346_c0: butyryl-[acyl-carrier protein]:malonyl-[acyl-carrier-protein] C-acyltransferase (decarboxylating) | Butyryl-ACP + Malonyl-acyl-carrierprotein- => 3-Oxohexanoyl-[acp] + CO2 + ACP | cytosol | 2.3.1.179, 2.3.1.180, 2.3.1.41 | CDB03266.1 | -
rxn05349_c0: acetyl-CoA:[acyl-carrier-protein] S-acetyltransferase | Acetyl-CoA + ACP <=> CoA + Acetyl-ACP | cytosol | 2.3.1.179, 2.3.1.180, 2.3.1.38 | CDB03161.1 or CDB03262.1 | -
rxn05347_c0: Acyl-[acyl-carrier-protein]:malonyl-[acyl-carrier-protein] C-acyltransferase (decarboxylating) | Acetyl-ACP + Malonyl-acyl-carrierprotein- => Acetoacetyl-ACP + CO2 + ACP | cytosol | 2.3.1.179, 2.3.1.180, 2.3.1.41 | CDB03266.1 | -
rxn05350_c0: hexanoyl-[acyl-carrier protein]:malonyl-[acyl-carrier-protein] C-acyltransferase (decarboxylating) | Hexanoyl-ACP + H+ + Malonyl-acyl-carrierprotein- => 3-oxooctanoyl-acp + CO2 + ACP | cytosol | 2.3.1.179, 2.3.1.180, 2.3.1.41 | CDB03266.1 | -
rxn05348_c0: Decanoyl-[acyl-carrier protein]:malonyl-[acyl-carrier-protein] C-acyltransferase (decarboxylating) | Decanoyl-ACP + Malonyl-acyl-carrierprotein- => 3-oxododecanoyl-acp + CO2 + ACP | cytosol | 2.3.1.179, 2.3.1.180, 2.3.1.41 | CDB03266.1 | -
rxn05345_c0: dodecanoyl-[acyl-carrier-protein]:malonyl-[acyl-carrier-protein] C-acyltransferase (decarboxylating) | Dodecanoyl-ACP + Malonyl-acyl-carrierprotein- => 3-oxotetradecanoyl-acp + CO2 + ACP | cytosol | 2.3.1.179, 2.3.1.180, 2.3.1.41 | CDB03266.1 | -
rxn05344_c0: Tetradecanoyl-[acyl-carrier protein]:malonyl-[acyl-carrier-protein] C-acyltransferase (decarboxylating) | Myristoyl-ACP + Malonyl-acyl-carrierprotein- => 3-oxohexadecanoyl-acp + CO2 + ACP | cytosol | 2.3.1.179, 2.3.1.180, 2.3.1.41 | CDB03266.1 | -
rxn05343_c0: Octanoyl-[acyl-carrier protein]:malonyl-[acyl-carrier-protein] C-acyltransferase (decarboxylating) | Octanoyl-ACP + Malonyl-acyl-carrierprotein- => 3-oxodecanoyl-acp + CO2 + ACP | cytosol | 2.3.1.179, 2.3.1.180, 2.3.1.41 | CDB03266.1 | -

Genes: CDB03267.1, CDB03266.1, CDB03161.1, CDB03262.1, CDB02249.1, CDB02984.1, CDB03051.1, CDB03265.1